One subsystem of Lactobacillus rhamnosus ATCC 8530 (Tjmoutinho/Lactobacillus), a genome-scale metabolic model of Lacticaseibacillus rhamnosus ATCC 8530: 6 reactions and 2 genes.
The model file names no subsystems; reactions are grouped by the subsystem or pathway that their identifiers have in BiGG, VMH, KEGG or MetaCyc, so a group may be only a fragment of its pathway.

- H2O + Taurochenodeoxycholate <=> Taurine + Chenodiol in the cytosol. chenodeoxycholoyltaurine amidohydrolase (EC 3.5.1.24, 3.5.1.74), encoded by 1088720_._3_._peg_._1059.
- H2O + Taurocholate <=> Taurine + Cholate in the cytosol. Taurocholate amidohydrolase (EC 3.5.1.24), encoded by 1088720_._3_._peg_._1059.
- H2O + Glycocholate <=> Glycine + Cholate in the cytosol. Glycocholate amidohydrolase (EC 3.5.1.24), encoded by 1088720_._3_._peg_._1059.
- H2O + Glycochenodeoxycholate <=> Glycine + Chenodiol in the cytosol. Glycochenodeoxycholate amidohydrolase (EC 3.5.1.24), encoded by 1088720_._3_._peg_._1059.
- Propionyl-CoA + Choloyl-CoA <=> CoA + 3alpha,7alpha,12alpha-Trihydroxy-5beta-24-oxocholestanoyl-CoA in the cytosol. 3alpha,7alpha,12alpha-trihydroxy-5beta-cholanoyl-CoA:propanoyl-CoA C-acyltransferase (EC 2.3.1.176), encoded by 1088720_._3_._peg_._35.
- Propionyl-CoA + Chenodeoxycholoyl-CoA <=> CoA + 3alpha,7alpha-Dihydroxy-5beta-24-oxocholestanoyl-CoA in the cytosol. Propanoyl-CoA:acetyl-CoA C-acyltransferase (EC 2.3.1.176), encoded by 1088720_._3_._peg_._35.

Subsystem: Primary bile acid biosynthesis